Other Amino Acid Metabolism in an organism or community that the file does not name
Subsystem of 1018_or_mb1_mdr_rdr_dp_mb2_lib_bz_fix (JorgeAEP/JorgeEspejel_MasterThesis), a genome-scale metabolic model of an organism or community that the file does not name. It holds 5 reactions and 9 genes.
The model file names no subsystems; reactions are grouped by the subsystem or pathway that their identifiers have in BiGG, VMH, KEGG or MetaCyc, so a group may be only a fragment of its pathway.

- Acetamide + H2O -> Acetate + Ammonium in the cytosol. Amidase (EC 3.5.1.4), encoded by ALHEKM_00343 or ALHEKM_02753 or ALHEKM_03561 or ALHEKM_04641. Rhea 45048, 45049; KEGG R00321; MetaNetX MNXR95815.
- Choline + NAD+ -> Betaine aldehyde + H+ + NADH in the cytosol. Choline dehydrogenase (EC 1.1.1.1), encoded by ALHEKM_02299 or ALHEKM_06951. Rhea 33051, 33052; KEGG R08557; MetaNetX MNXR96697.
- D-Alanine + H2O + O2 -> Hydrogen peroxide + Ammonium + Pyruvate in the cytosol. D amino acid oxidase (EC 1.4.3.19, 1.4.3.3), encoded by ALHEKM_04811. Rhea 22688, 22689; KEGG R05861; MetaNetX MNXR97134.
- L-Alanine + Reduced glutathione -> Cys Gly + 5 L Glutamyl L alanine in the cytosol. G glutamyltransferase (EC 2.3.2.2), encoded by ALHEKM_01977 or ALHEKM_04481. MetaNetX MNXR100451.
- H+ + Ammonium hydroxide <-> H2O + Ammonium in the cytosol. NH4OH dissociation, no gene assigned. MetaNetX MNXR101949.